Pathway: DNA replication - Rhodopseudomonas sp. P2A-2r
KEGG pathway rhor03030
Organism: Rhodopseudomonas sp. P2A-2r (Prokaryotes > Bacteria > Alphaproteobacteria > Rhodopseudomonas)
Projected from a reference pathway through KEGG orthologs, so not all of it need apply to this organism.
Only part of this genome's gene assignments is listed here.
Class: Genetic Information Processing > Replication and repair

## Genes
ligA (ONR75_27640): (GenBank) NAD-dependent DNA ligase LigA [K01972; EC 6.5.1.2]
ONR75_20330: replicative DNA helicase [K02314; EC 5.6.2.3]
polA (ONR75_30240): (GenBank) DNA polymerase I [K02335; EC 2.7.7.7]
dnaN (ONR75_00010): (GenBank) DNA polymerase III subunit beta [K02338; EC 2.7.7.7]
ONR75_20170: DNA polymerase III subunit chi [K02339; EC 2.7.7.7]
holA (ONR75_01445): (GenBank) DNA polymerase III subunit delta [K02340; EC 2.7.7.7]
ONR75_17690: DNA polymerase III subunit delta' [K02341; EC 2.7.7.7]
ONR75_05900: DNA polymerase III subunit gamma/tau [K02343; EC 2.7.7.7]
rnhA (ONR75_05170): (GenBank) ribonuclease HI [K03469; EC 3.1.26.4]
ONR75_29245: ribonuclease HII [K03470; EC 3.1.26.4]
